AGORA2 Staphylococcus aureus M1450: Drug metabolism
Organism: Staphylococcus aureus M1450
4 reactions and 3 genes.

reaction | equation | compartment | EC | gene rule | PMID
AC5ASAe: 5-aminosalicylic acid acetylation | 5-Aminosalicylic Acid (Mesalamine) [extracellular space] + Acetyl-CoA [cytosol] → N-Acetyl-5-Aminosalicylic Acid [extracellular space] + CoA [cytosol] | several | - | 1158493.3.2168_49.peg | -
ALKP_R788e: Glycerone Phosphate Phosphohydrolase (Fostamatinib) | O2 [extracellular space] + R788 (Fostamatinib) [extracellular space] → CO2 [extracellular space] + H+ [cytosol] + phosphate [cytosol] + R406 [extracellular space] | several | - | 1158493.3.2098.peg | -
DFDCYTDD: Cytidine Deaminase (Gemcitabine) | Gemcitabine + H2O + H+ → 2,2-Difluorodeoxyuridine + Ammonium | cytosol | - | 1158493.3.1008.peg | -
ISNZDAe: 5-aminosalicylic acid acetylation | Acetyl-CoA [cytosol] + Isoniazid [extracellular space] ⇌ N-Acetylisoniazid [extracellular space] + CoA [cytosol] | several | - | 1158493.3.2168_49.peg | -

Genes: 1158493.3.2168_49.peg, 1158493.3.2098.peg, 1158493.3.1008.peg